One subsystem of Model Exported from COBRA Toolbox (emilpaulitz/PCM), a genome-scale metabolic model of Arabidopsis thaliana: 5 reactions and 8 genes.

reaction | equation | compartment | EC | gene rule | PMID
N2-acetyl-L-ornithine amidohydrolase | H2O, water + N-Acetylornithine => Acetate + L-Ornithine + H+, proton | chloroplast | 3.5.1.14, 3.5.1.16 | Potri.001G143200 or Potri.003G091100 | -
N2-Acetyl-L-ornithine:2-oxoglutarate aminotransferase | alpha-Ketoglutarate, 2-Oxoglutarate + H+, proton + N-Acetylornithine <=> Glutamate + N-Acetyl-L-glutamate 5-semialdehyde | chloroplast | 2.6.1.11 | LOC103629163 | -
acetyl-CoA:L-glutamate N-acetyltransferase | [FA0705] CoA 2:0 [Acetyl coenzyme A] + Glutamate + H+, proton <=> CoA + N-Acetyl-L-glutamate | chloroplast | 2.3.1.1 | AT2G37500 or NAGS2 or NAGS1 | -
ATP:N-acetyl-L-glutamate 5-phosphotransferase | Adenosine 5-triphosphate + H+, proton + N-Acetyl-L-glutamate <=> Adenosine 5-diphosphate + N-Acetyl-L-glutamate 5-phosphate | chloroplast | 2.7.2.8 | LOC100273023 or LOC100283064 | -
N-acetyl-L-glutamate-5-semialdehyde:NADP+ 5-oxidoreductase (phosphrylating) | NADP+ + Orthophosphate + H+, proton + N-Acetyl-L-glutamate 5-semialdehyde <=> NADPH + N-Acetyl-L-glutamate 5-phosphate | chloroplast | 1.2.1.38 | - | -

Subsystem: MetaCyc:L-ornithine biosynthesis I